Lysine biosynthesis in Helicobacter pylori
Subsystem of 210.8698 (emmamglass/Bacterial_Pathogens_GENRE_Database), a genome-scale metabolic model of Helicobacter pylori. It holds 10 reactions and 11 genes.
The model file names no subsystems; reactions are grouped by the subsystem or pathway that their identifiers have in BiGG, VMH, KEGG or MetaCyc, so a group may be only a fragment of its pathway.
The model names genes by KEGG entries, such as hpyc:HPOKI112_03915. These are probably homologs, not this organism's own genes.

1. Succinyl-Coa:2,3,4,5-Tetrahydropyridine-2,6-Dicarboxylate N-Succinyltransferase (rxn03031_c), EC 2.3.1.117
   Succinyl-CoA + tetrahydrodipicolinate + H2O <=> N-Succinyl-L-2-amino-6-oxopimelate + CoA  (cytosol)
   Genes: hpyc:HPOKI112_03915

2. N-Succinyl-L-2,6-Diaminoheptanedioate:2-Oxoglutarate Amino-Transferase (rxn03087_c), EC 2.6.1.17
   2-Oxoglutarate + N-Succinyl-L-2,6-diaminopimelate <=> L-Glutamate + N-Succinyl-L-2-amino-6-oxopimelate  (cytosol)
   Genes: hty:BN2458_PEG1336

3. N-Succinyl-LL-2,6-diaminoheptanedioate amidohydrolase (rxn01973_c), EC 3.5.1.18
   N-Succinyl-L-2,6-diaminopimelate + H2O <=> LL-2,6-Diaminopimelate + Succinate  (cytosol)
   Genes: hpb:HELPY_0215

4. DAPE (rxn27789_c), EC 5.1.1.7
   LL-2,6-Diaminopimelate <=> meso-2,6-Diaminopimelate  (cytosol)
   Genes: hpy:HP0566

5. DAP-decarboxylase (rxn27788_c), EC 4.1.1.20
   H+ + meso-2,6-Diaminopimelate => CO2 + L-Lysine  (cytosol)
   Genes: hph:HPLT_01490

6. N6-(L-1,3-Dicarboxypropyl)-L-Lysine:Nad+ Oxidoreductase (L-Lysine-Forming) (rxn00510_c), EC 1.5.1.7
   Saccharopine + H2O + NAD <=> NADH + 2-Oxoglutarate + L-Lysine + H+  (cytosol)
   Genes: hhp:HPSH112_07630

7. Udp-N-Acetylmuramoyl-L-Alanyl-D-Glutamate:(L)-Meso-2,6-Diaminoheptanedioate Gamma-Ligase (Adp-Forming) (rxn02011_c), EC 6.3.2.13
   ATP + meso-2,6-Diaminopimelate + UDP-N-acetylmuramoyl-L-alanyl-D-glutamate => UDP-N-acetylmuramoyl-L-alanyl-D-gamma-glutamyl-meso-2-6-diaminopimelate + ADP + Phosphate + H+  (cytosol)
   Genes: hpl:HPB8_36

8. UDP-N-acetylmuramoyl-L-alanyl-D-glutamyl-meso-2,6-diaminopimeloyl-D-alanyl-D-alanine synthetase (rxn13914_c), EC 6.3.2.10, 6.3.2.15
   Ala-Ala + UDP-N-acetylmuramoyl-L-alanyl-D-gamma-glutamyl-meso-2-6-diaminopimelate + ATP <=> UDP-N-acetylmuramoyl-L-alanyl-D-glutamyl-6-carboxy-L-lysyl-D-alanyl- D-alanine + ADP + Phosphate + H+  (cytosol)
   Genes: slac:SKTS_14590 or hmo:HM1_1592 or hpp:HPP12_0749

9. (S)-2,3,4,5-tetrahydropyridine-2,6-dicarboxylate:NAD(P)+ oxidoreductase (rxn27816_c), EC 1.3.1.26
   NAD + tetrahydrodipicolinate <=> Dihydrodipicolinate + NADH + H+  (cytosol)
   Genes: hpt:HPSAT_04225

10. (S)-2,3,4,5-tetrahydropyridine-2,6-dicarboxylate:NAD(P)+ oxidoreductase (rxn27815_c), EC 1.3.1.26
   NADP + tetrahydrodipicolinate <=> NADPH + H+ + Dihydrodipicolinate  (cytosol)
   Genes: hpt:HPSAT_04225